beta-Alanine metabolism in Firmicutes bacterium CAG:145 (metagenomic species pangenome msp_0315)
Subsystem of Gut microbiome atlas model msp_0315, a genome-scale metabolic model of Firmicutes bacterium CAG:145 (metagenomic species pangenome msp_0315). It holds 6 reactions.
The model file names no subsystems; reactions are grouped by the subsystem or pathway that their identifiers have in BiGG, VMH, KEGG or MetaCyc, so a group may be only a fragment of its pathway.

- H+ + Malonyl-CoA → CO2 + Acetyl-CoA in the cytosol. Malonyl-CoA carboxy-lyase (EC 4.1.1.9), no gene assigned.
- L-Aspartate + H+ → CO2 + beta-Alanine in the cytosol. L-Aspartate 1-carboxy-lyase (EC 4.1.1.11, 4.1.1.15), no gene assigned.
- ATP + beta-Alanine + Pantoate → PPi + AMP + PAN in the cytosol. (R)-Pantoate:beta-alanine ligase (AMP-forming) (EC 6.3.2.1), no gene assigned.
- H2O + NAD + 3-Aminopropanal → NADH + 2 H+ + beta-Alanine in the cytosol. beta-Aminopropion aldehyde:NAD+ oxidoreductase (EC 1.2.1.3), no gene assigned.
- 3-Hydroxypropanoyl-CoA ⇌ H2O + Acrylyl-CoA in the cytosol. 3-Hydroxypropionyl-CoA hydro-lyase (EC 4.2.1.17), no gene assigned.
- Acrylyl-CoA + FADH2 → FAD + Propionyl-CoA in the cytosol. Propanoyl-CoA:(acceptor) 2,3-oxidoreductase (EC 1.3.99.3), no gene assigned.